# Biosynthesis of secondary metabolites - Cryptotermes secundus (drywood termite) (part 2 of 2)
KEGG pathway csec01110
Organism: Cryptotermes secundus (drywood termite) (Eukaryotes > Animals > Insects > other Insecta)
Genes are placed on KEGG's reference pathway by orthology. The organism may not use every step.

Further reactions
* Phosphatidylcholine <=> (9Z,12Z,15Z)-Octadecatrienoic acid. Phosphatidylcholine + H2O <=> 1-Acyl-sn-glycero-3-phosphocholine + (9Z,12Z,15Z)-Octadecatrienoic acid (R07859, EC 3.1.1.4). Catalysed by secretory phospholipase A2: 111863777, 111869405, 111869415, 111869639, 111871274, 111872966; calcium-independent phospholipase A2: iPLA2-VIA (111875780).
* Phosphatidylethanolamine <=> 1,2-Diacyl-sn-glycerol. Phosphatidylethanolamine + H2O <=> 1,2-Diacyl-sn-glycerol + Ethanolamine phosphate (R02052, EC 3.1.4.62). Catalysed by sphingomyelin synthase / ceramide phosphoethanolamine synthase / phosphatidylethanolamine phospholipase C: 111871062; ceramide phosphoethanolamine synthase / phosphatidylethanolamine phospholipase C: 111874396.
* Phosphatidylethanolamine <=> 1,2-Diacyl-sn-glycerol. CDP-ethanolamine + 1,2-Diacyl-sn-glycerol <=> CMP + Phosphatidylethanolamine (R02057, EC 2.7.8.1). Catalysed by ethanolaminephosphotransferase: 111872113; choline/ethanolamine phosphotransferase: bbc (111872974).
* Phosphatidylserine <=> Phosphatidylethanolamine. Phosphatidylethanolamine + L-Serine <=> Phosphatidylserine + Ethanolamine (R07376, EC 2.7.8.29). Catalysed by phosphatidylserine synthase 2: 111867184.
* ADP <=> ATP. ATP + NDP <=> ADP + Nucleoside triphosphate (R00331, EC 2.7.4.6). Catalysed by nucleoside-diphosphate kinase: 111867484, nmdyn-D7 (111868494), awd (111871785).
* L-Ornithine <=> L-Glutamate 5-semialdehyde. L-Ornithine + 2-Oxoglutarate <=> L-Glutamate 5-semialdehyde + L-Glutamate (R00667, EC 2.6.1.13). Catalysed by ornithine--oxo-acid transaminase: Oat (111864616).
* L-Glutamate 5-semialdehyde <=> L-Glutamyl 5-phosphate. L-Glutamate 5-semialdehyde + Orthophosphate + NADP+ <=> L-Glutamyl 5-phosphate + NADPH + H+ (R03313, EC 1.2.1.41). Catalysed by delta-1-pyrroline-5-carboxylate synthetase: P5CS.
* L-Ornithine <=> Putrescine. L-Ornithine <=> Putrescine + CO2 (R00670, EC 4.1.1.17). Catalysed by ornithine decarboxylase: 111867359.
* S-Adenosylmethioninamine + Putrescine <=> Spermidine. S-Adenosylmethioninamine + Putrescine <=> 5'-Methylthioadenosine + Spermidine (R01920, EC 2.5.1.16). Catalysed by spermidine synthase: SpdS (111865379).
* sn-Glycerol 3-phosphate <=> Glycerone phosphate. sn-Glycerol 3-phosphate + FAD <=> Glycerone phosphate + FADH2 (R00848, EC 1.1.5.3). Catalysed by glycerol-3-phosphate dehydrogenase: Gpo1 (111869283).
* sn-Glycerol 3-phosphate <=> 1-Acyl-sn-glycerol 3-phosphate. sn-Glycerol 3-phosphate + Acyl-CoA <=> 1-Acyl-sn-glycerol 3-phosphate + CoA (R00851, EC 2.3.1.15). Catalysed by glycerol-3-phosphate O-acyltransferase 1/2: mino (111862913); glycerol-3-phosphate O-acyltransferase 3/4: Gpat4 (111871380).
* D-Ribulose 5-phosphate <=> D-Xylulose 5-phosphate (R01529, EC 5.1.3.1). Catalysed by ribulose-phosphate 3-epimerase: Rpe (111874606).
* 4-Hydroxy-3-polyprenylbenzoate <=> 3,4-Dihydroxy-5-polyprenylbenzoate. 4-Hydroxy-3-polyprenylbenzoate + 2 Reduced [2Fe-2S] ferredoxin + Oxygen + 2 H+ <=> 3,4-Dihydroxy-5-polyprenylbenzoate + 2 Oxidized [2Fe-2S] ferredoxin + H2O (R08770, EC 1.14.15.45). Catalysed by 4-hydroxy-3-polyprenylbenzoate 5-hydroxylase / 2-methoxy-6-polyprenylphenol 4-hydroxylase: Coq6 (111870342).
* 3,4-Dihydroxy-5-polyprenylbenzoate <=> 3-Methoxy-4-hydroxy-5-polyprenylbenzoate. 3,4-Dihydroxy-5-polyprenylbenzoate + S-Adenosyl-L-methionine <=> 3-Methoxy-4-hydroxy-5-polyprenylbenzoate + S-Adenosyl-L-homocysteine (R08771, EC 2.1.1.114). Catalysed by polyprenyldihydroxybenzoate methyltransferase / 3-demethylubiquinol 3-O-methyltransferase: Coq3 (111875259).
* 3-Methoxy-4-hydroxy-5-polyprenylbenzoate <=> 2-Polyprenyl-6-methoxyphenol. 3-Methoxy-4-hydroxy-5-polyprenylbenzoate <=> 2-Polyprenyl-6-methoxyphenol + CO2 (R08772, EC 4.1.1.130). Catalysed by 4-hydroxy-3-methoxy-5-polyprenylbenzoate decarboxylase: Coq4 (111866988).
* 2-Polyprenyl-6-methoxyphenol <=> 2-Polyprenyl-6-methoxy-1,4-benzoquinone. 2-Polyprenyl-6-methoxyphenol + Oxygen <=> 2-Polyprenyl-6-methoxy-1,4-benzoquinone + H2O (R08773, EC 1.14.13.-). Catalysed by 4-hydroxy-3-polyprenylbenzoate 5-hydroxylase / 2-methoxy-6-polyprenylphenol 4-hydroxylase: Coq6.
* 2-Polyprenyl-6-methoxy-1,4-benzoquinone <=> 2-Polyprenyl-3-methyl-6-methoxy-1,4-benzoquinone. 2-Polyprenyl-6-methoxy-1,4-benzoquinone + S-Adenosyl-L-methionine <=> 2-Polyprenyl-3-methyl-6-methoxy-1,4-benzoquinone + S-Adenosyl-L-homocysteine (R08774). Catalysed by 2-methoxy-6-polyprenyl-1,4-benzoquinol methylase: Coq5.
* 2-Polyprenyl-3-methyl-6-methoxy-1,4-benzoquinone <=> 2-Polyprenyl-3-methyl-5-hydroxy-6-methoxy-1,4-benzoquinone. 2-Polyprenyl-3-methyl-6-methoxy-1,4-benzoquinone + Reduced acceptor + Oxygen <=> 2-Polyprenyl-3-methyl-5-hydroxy-6-methoxy-1,4-benzoquinone + Acceptor + H2O (R08775, EC 1.14.13.-). Catalysed by 3-demethoxyubiquinol 3-hydroxylase: Coq7.
* 2-Polyprenyl-3-methyl-5-hydroxy-6-methoxy-1,4-benzoquinone <=> Ubiquinone. 2-Polyprenyl-3-methyl-5-hydroxy-6-methoxy-1,4-benzoquinone + S-Adenosyl-L-methionine <=> Ubiquinone + S-Adenosyl-L-homocysteine (R08781, EC 2.1.1.64). Catalysed by polyprenyldihydroxybenzoate methyltransferase / 3-demethylubiquinol 3-O-methyltransferase: Coq3.
* 2-Polyprenyl-3-methyl-6-methoxy-1,4-benzoquinone <=> 2-Polyprenyl-3-methyl-5-hydroxy-6-methoxy-1,4-benzoquinone. 2-Polyprenyl-3-methyl-6-methoxy-1,4-benzoquinone + NADH + Oxygen <=> 2-Polyprenyl-3-methyl-5-hydroxy-6-methoxy-1,4-benzoquinone + NAD+ + H2O (R13408, EC 1.14.13.253). Catalysed by 3-demethoxyubiquinone 3-hydroxylase (NADH): Coq7.
* D-Fructose 6-phosphate <=> D-Fructose 1,6-bisphosphate. ATP + D-Fructose 6-phosphate <=> ADP + D-Fructose 1,6-bisphosphate (R00756, EC 2.7.1.11). Catalysed by 6-phosphofructokinase 1: Pfk (111866659).
* D-Fructose 1,6-bisphosphate <=> Glycerone phosphate + D-Glyceraldehyde 3-phosphate (R01068, EC 4.1.2.13). Catalysed by fructose-bisphosphate aldolase, class I: Ald1 (111869413).
* D-Glyceraldehyde 3-phosphate <=> Glycerone phosphate (R01015, EC 5.3.1.1). Catalysed by triosephosphate isomerase (TIM): Tpi (111866942).
* D-Glyceraldehyde 3-phosphate <=> 3-Phospho-D-glyceroyl phosphate. D-Glyceraldehyde 3-phosphate + Orthophosphate + NAD+ <=> 3-Phospho-D-glyceroyl phosphate + NADH + H+ (R01061, EC 1.2.1.12). Catalysed by glyceraldehyde 3-phosphate dehydrogenase (phosphorylating): 111869676.
* D-Glyceraldehyde 3-phosphate + D-Fructose 6-phosphate <=> D-Erythrose 4-phosphate + D-Xylulose 5-phosphate. D-Fructose 6-phosphate + D-Glyceraldehyde 3-phosphate <=> D-Erythrose 4-phosphate + D-Xylulose 5-phosphate (R01067, EC 2.2.1.1). Catalysed by transketolase: 111867063.
* D-Glyceraldehyde 3-phosphate + Sedoheptulose 7-phosphate <=> D-Xylulose 5-phosphate + D-Ribose 5-phosphate. Sedoheptulose 7-phosphate + D-Glyceraldehyde 3-phosphate <=> D-Ribose 5-phosphate + D-Xylulose 5-phosphate (R01641, EC 2.2.1.1). Catalysed by transketolase: 111867063.
* D-Ribose 5-phosphate <=> 5-Phospho-alpha-D-ribose 1-diphosphate. ATP + D-Ribose 5-phosphate <=> AMP + 5-Phospho-alpha-D-ribose 1-diphosphate (R01049, EC 2.7.6.1). Catalysed by ribose-phosphate pyrophosphokinase: Prps (111873925).
* D-Ribose 5-phosphate <=> D-Ribulose 5-phosphate (R01056, EC 5.3.1.6). Catalysed by ribose 5-phosphate isomerase A: Rpi (111874521).
* D-Glyceraldehyde 3-phosphate + Sedoheptulose 7-phosphate <=> D-Erythrose 4-phosphate + D-Fructose 6-phosphate. Sedoheptulose 7-phosphate + D-Glyceraldehyde 3-phosphate <=> D-Erythrose 4-phosphate + D-Fructose 6-phosphate (R08575, EC 2.2.1.2). Catalysed by transaldolase: Taldo (111861315).
* D-Fructose 6-phosphate <=> D-Fructose 1,6-bisphosphate. D-Fructose 1,6-bisphosphate + H2O <=> D-Fructose 6-phosphate + Orthophosphate (R00762, EC 3.1.3.11). Catalysed by fructose-1,6-bisphosphatase I: fbp (111865578), 117283079.
* 2-Oxoadipate <=> Glutaryl-CoA. 2-Oxoadipate + CoA + NAD+ <=> Glutaryl-CoA + CO2 + NADH + H+ (R01933, EC 1.2.1.-). Catalysed by dihydrolipoyl dehydrogenase: 111870532; 2-oxoglutarate dehydrogenase E2 component (dihydrolipoamide succinyltransferase): 111866955; 2-oxoadipate dehydrogenase E1 component: 111870112.
* Glutaryl-CoA <=> Crotonoyl-CoA. Glutaryl-CoA + Electron-transferring flavoprotein <=> Crotonoyl-CoA + Reduced electron-transferring flavoprotein + CO2 (R02488, EC 1.3.8.6). Catalysed by glutaryl-CoA dehydrogenase: 111862312.
* L-2-Aminoadipate 6-semialdehyde <=> N6-(L-1,3-Dicarboxypropyl)-L-lysine. N6-(L-1,3-Dicarboxypropyl)-L-lysine + NAD+ + H2O <=> L-Glutamate + L-2-Aminoadipate 6-semialdehyde + NADH + H+ (R02313, EC 1.5.1.9). Catalysed by alpha-aminoadipic semialdehyde synthase: LKRSDH (111874328).
* N6-(L-1,3-Dicarboxypropyl)-L-lysine <=> L-Lysine. N6-(L-1,3-Dicarboxypropyl)-L-lysine + NADP+ + H2O <=> L-Lysine + 2-Oxoglutarate + NADPH + H+ (R00716, EC 1.5.1.8). Catalysed by alpha-aminoadipic semialdehyde synthase: LKRSDH.
* L-2-Aminoadipate <=> L-2-Aminoadipate 6-semialdehyde. L-2-Aminoadipate 6-semialdehyde + NAD+ + H2O <=> L-2-Aminoadipate + NADH + H+ (R03102, EC 1.2.1.31). Catalysed by aldehyde dehydrogenase family 7 member A1: Aldh7A1.
* L-2-Aminoadipate <=> L-2-Aminoadipate 6-semialdehyde. L-2-Aminoadipate 6-semialdehyde + NADP+ + H2O <=> L-2-Aminoadipate + NADPH + H+ (R03103, EC 1.2.1.31). Catalysed by aldehyde dehydrogenase family 7 member A1: Aldh7A1.
* Cephalosporin C <=> (7R)-7-(5-Carboxy-5-oxopentanoyl)aminocephalosporinate. Cephalosporin C + H2O + Oxygen <=> (7R)-7-(5-Carboxy-5-oxopentanoyl)aminocephalosporinate + Ammonia + Hydrogen peroxide (R07400, EC 1.4.3.3). Catalysed by D-amino-acid oxidase: Daao2 (111871867).
* S-Adenosyl-L-methionine <=> S-Adenosylmethioninamine. S-Adenosyl-L-methionine + H+ <=> S-Adenosylmethioninamine + CO2 (R00178, EC 4.1.1.50). Catalysed by S-adenosylmethionine decarboxylase: SamDC (111869667).
* L-Arginine <=> Urea + L-Ornithine. L-Arginine + H2O <=> L-Ornithine + Urea (R00551, EC 3.5.3.1). Catalysed by arginase: arg (111867795).
* L-Arginine <=> L-Citrulline. 2 L-Arginine + 4 Oxygen + 3 NADPH + 3 H+ <=> 2 Nitric oxide + 2 L-Citrulline + 3 NADP+ + 4 H2O (R00557, EC 1.14.13.39). Catalysed by nitric-oxide synthase, brain: Nos (111862897).
* Propanoyl-CoA <=> (S)-Methylmalonyl-CoA. ATP + Propanoyl-CoA + HCO3- <=> ADP + Orthophosphate + (S)-Methylmalonyl-CoA (R01859, EC 6.4.1.3). Catalysed by propionyl-CoA carboxylase alpha subunit: 111869723; propionyl-CoA carboxylase beta subunit: 111869081.
* Isocitrate <=> 2-Oxoglutarate. Isocitrate + NAD+ <=> 2-Oxoglutarate + CO2 + NADH + H+ (R00709, EC 1.1.1.41). Catalysed by isocitrate dehydrogenase (NAD+): Idh3g (111866158), Idh3b (111868188), Idh3a (111869897).
* Isocitrate <=> Oxalosuccinate. Isocitrate + NADP+ <=> Oxalosuccinate + NADPH + H+ (R01899, EC 1.1.1.42). Catalysed by isocitrate dehydrogenase: 111865492, Idh (111874571).
* Oxalosuccinate <=> 2-Oxoglutarate. Oxalosuccinate <=> 2-Oxoglutarate + CO2 (R00268, EC 1.1.1.42). Catalysed by isocitrate dehydrogenase: 111865492, Idh.
* (S)-Malate <=> Fumarate. (S)-Malate <=> Fumarate + H2O (R01082, EC 4.2.1.2). Catalysed by fumarate hydratase, class II: 111867794.
* D-Glucose 1-phosphate <=> alpha-D-Glucose 6-phosphate (R00959, EC 5.4.2.2). Catalysed by phosphoglucomutase: Pgm2a (111862699), Pgm1 (111871094).
* alpha-D-Glucose 6-phosphate <=> beta-D-Glucose 6-phosphate (R02739, EC 5.1.3.15, 5.3.1.9). Catalysed by glucose-6-phosphate 1-epimerase: 111863553; glucose-6-phosphate isomerase: Pgi (111870814).
* beta-D-Glucose 6-phosphate <=> D-Glucono-1,5-lactone 6-phosphate. beta-D-Glucose 6-phosphate + NADP+ <=> D-Glucono-1,5-lactone 6-phosphate + NADPH + H+ (R02736, EC 1.1.1.363, 1.1.1.49). Catalysed by glucose-6-phosphate 1-dehydrogenase: Zw (111864468).
* D-Glucono-1,5-lactone 6-phosphate <=> 6-Phospho-D-gluconate. D-Glucono-1,5-lactone 6-phosphate + H2O <=> 6-Phospho-D-gluconate (R02035, EC 3.1.1.31). Catalysed by 6-phosphogluconolactonase: 111875253.
* 6-Phospho-D-gluconate <=> D-Ribulose 5-phosphate. 6-Phospho-D-gluconate + NADP+ <=> D-Ribulose 5-phosphate + CO2 + NADPH + H+ (R01528, EC 1.1.1.44). Catalysed by 6-phosphogluconate dehydrogenase: Pgd (111873567).
* 6-Phospho-D-gluconate <=> D-Ribulose 5-phosphate. 6-Phospho-D-gluconate + NAD+ <=> D-Ribulose 5-phosphate + CO2 + NADH + H+ (R10221, EC 1.1.1.343). Catalysed by 6-phosphogluconate dehydrogenase: Pgd.
* beta-D-Glucose 6-phosphate <=> D-Glucono-1,5-lactone 6-phosphate. beta-D-Glucose 6-phosphate + NAD+ <=> D-Glucono-1,5-lactone 6-phosphate + NADH + H+ (R10907, EC 1.1.1.363). Catalysed by glucose-6-phosphate 1-dehydrogenase: Zw.
* alpha-D-Glucose 6-phosphate <=> beta-D-Fructose 6-phosphate (R02740, EC 5.3.1.9). Catalysed by glucose-6-phosphate isomerase: Pgi.
* alpha-D-Glucose 6-phosphate <=> D-Fructose 6-phosphate (R13199, EC 5.3.1.9). Catalysed by glucose-6-phosphate isomerase: Pgi.
* D-Glucose 1-phosphate <=> D-Glucose 6-phosphate (R08639, EC 5.4.2.2). Catalysed by phosphoglucomutase: Pgm2a, Pgm1.
* D-Glucose 6-phosphate <=> D-Glucose. ATP + D-Glucose <=> ADP + D-Glucose 6-phosphate (R00299, EC 2.7.1.1). Catalysed by hexokinase: 111864979, Hex-A (111875692).
* D-Glucose <=> D-Glucono-1,5-lactone. D-Glucose + Quinone <=> D-Glucono-1,5-lactone + Hydroquinone (R00305, EC 1.1.5.9). Catalysed by glucose 1-dehydrogenase (FAD, quinone): 111862189, 111866731, 111867590, 111868248, Gld (111869389).
* D-Glucono-1,5-lactone <=> D-Gluconic acid. D-Glucono-1,5-lactone + H2O <=> D-Gluconic acid (R01519, EC 3.1.1.17). Catalysed by gluconolactonase: 111871232, 111871614, 111871616.
* D-Glucose 6-phosphate <=> D-Glucose. D-Glucose 6-phosphate + H2O <=> D-Glucose + Orthophosphate (R00303, EC 3.1.3.9). Catalysed by glucose-6-phosphatase: G6P (111870900).
* D-Glucose 6-phosphate <=> D-Fructose 6-phosphate (R00771, EC 5.3.1.9). Catalysed by glucose-6-phosphate isomerase: Pgi.
* D-Glucose 6-phosphate <=> 1D-myo-Inositol 3-phosphate (R07324, EC 5.5.1.4). Catalysed by myo-inositol-1-phosphate synthase: Inos (111874937).
* 1D-myo-Inositol 3-phosphate <=> myo-Inositol. 1D-myo-Inositol 3-phosphate + H2O <=> myo-Inositol + Orthophosphate (R01187, EC 3.1.3.25). Catalysed by myo-inositol-1(or 4)-monophosphatase: 111864197.
* myo-Inositol <=> 2,4,6/3,5-Pentahydroxycyclohexanone. myo-Inositol + NAD+ <=> 2,4,6/3,5-Pentahydroxycyclohexanone + NADH + H+ (R01183, EC 1.1.1.18). Catalysed by myo-inositol 2-dehydrogenase / D-chiro-inositol 1-dehydrogenase: 111866930.
* Starch <=> D-Glucose 1-phosphate. Starch + Orthophosphate <=> Amylose + D-Glucose 1-phosphate (R02111, EC 2.4.1.1). Catalysed by glycogen phosphorylase: 111867330; glycogen debranching enzyme: 111865022.
* Starch <=> Maltose + Dextrin. Starch <=> Dextrin + Maltose (R02112, EC 3.2.1.1). Catalysed by alpha-amylase: 111865087, 111867559.
* Maltodextrin <=> Maltose. Maltodextrin + H2O <=> Maltose (R11262, EC 3.2.1.1). Catalysed by alpha-amylase: 111865087, 111867559.
* alpha,alpha-Trehalose <=> D-Glucose. alpha,alpha-Trehalose + H2O <=> 2 D-Glucose (R00010, EC 3.2.1.28). Catalysed by alpha,alpha-trehalase: 111861622, 111869985, 111871930.
* Succinate <=> Succinyl-CoA. ATP + Succinate + CoA <=> ADP + Orthophosphate + Succinyl-CoA (R00405, EC 6.2.1.5). Catalysed by succinyl-CoA synthetase alpha subunit: 117282144.
* Succinate <=> Succinyl-CoA. GTP + Succinate + CoA <=> GDP + Orthophosphate + Succinyl-CoA (R00432, EC 6.2.1.4). Catalysed by succinyl-CoA synthetase alpha subunit: 111865688; succinyl-CoA synthetase beta subunit: 111865144, ScsbetaG (111867069), 111867299.
* Succinate <=> Succinyl-CoA. ITP + Succinate + CoA <=> IDP + Orthophosphate + Succinyl-CoA (R00727, EC 6.2.1.4). Catalysed by succinyl-CoA synthetase alpha subunit: 111865688; succinyl-CoA synthetase beta subunit: 111865144, ScsbetaG, 111867299.
* Succinate <=> Fumarate. Quinone + Succinate <=> Hydroquinone + Fumarate (R02164, EC 1.3.5.1). Catalysed by succinate dehydrogenase (ubiquinone) flavoprotein subunit: SdhA (111869027); succinate dehydrogenase (ubiquinone) iron-sulfur subunit: 111868927; succinate dehydrogenase (ubiquinone) cytochrome b560 subunit: 111872742; succinate dehydrogenase (ubiquinone) membrane anchor subunit: SdhD (111870290).
* L-Threonine <=> Glycine. L-Threonine <=> Glycine + Acetaldehyde (R00751, EC 4.1.2.48). Catalysed by threonine aldolase: 111864860.
* L-Threonine <=> 2-Oxobutanoate. L-Threonine <=> 2-Oxobutanoate + Ammonia (R00996, EC 4.3.1.19). Catalysed by threonine dehydratase: 111870557; L-serine/L-threonine ammonia-lyase: 111862567, 111869431.
* Fe-coproporphyrin III <=> Coproporphyrin III. Fe-coproporphyrin III + 2 H+ <=> Coproporphyrin III + Fe2+ (R11329, EC 4.99.1.9). Catalysed by protoporphyrin/coproporphyrin ferrochelatase: FeCH.
* Aminofructose 6-phosphate <=> Iminoerythrose 4-phosphate. Aminofructose 6-phosphate + D-Ribose 5-phosphate <=> Iminoerythrose 4-phosphate + Sedoheptulose 7-phosphate (R06590, EC 2.2.1.1). Catalysed by transketolase: 111867063.
* AMP <=> ADP. ATP + AMP <=> 2 ADP (R00127, EC 2.7.4.3). Catalysed by adenylate kinase: Ak1 (111865031), Ak2 (111867230); adenylate kinase: Ak6 (111863562).
* AMP <=> IMP. AMP + H2O <=> IMP + Ammonia (R00181, EC 3.5.4.6). Catalysed by AMP deaminase: 111865309.
* IMP <=> 1-(5'-Phosphoribosyl)-5-formamido-4-imidazolecarboxamide. IMP + H2O <=> 1-(5'-Phosphoribosyl)-5-formamido-4-imidazolecarboxamide (R01127, EC 3.5.4.10). Catalysed by phosphoribosylaminoimidazolecarboxamide formyltransferase / IMP cyclohydrolase: 111864291.
* IMP <=> Xanthosine 5'-phosphate. IMP + NAD+ + H2O <=> Xanthosine 5'-phosphate + NADH + H+ (R01130, EC 1.1.1.205). Catalysed by IMP dehydrogenase: ras (111870626).
* Xanthosine 5'-phosphate <=> Xanthosine. Xanthosine 5'-phosphate + H2O <=> Xanthosine + Orthophosphate (R02719, EC 3.1.3.5). Catalysed by 5'-nucleotidase: 111866657, Nt5b (111874812); 5'-nucleotidase: 111875565.
* Xanthosine <=> Xanthine. Xanthosine + Orthophosphate <=> Xanthine + alpha-D-Ribose 1-phosphate (R02297, EC 2.4.2.1). Catalysed by purine-nucleoside phosphorylase: 111867620, 111867639.
* AMP <=> ADP. Nucleoside triphosphate + AMP <=> NDP + ADP (R00333, EC 2.7.4.10). Catalysed by nucleoside-triphosphate--adenylate kinase: Ak3 (111872685).
* L-Asparagine <=> L-Aspartate. L-Asparagine + H2O <=> L-Aspartate + Ammonia (R00485, EC 3.5.1.1). Catalysed by L-asparaginase / beta-aspartyl-peptidase: 111870599.
* Sulfate <=> Adenylyl sulfate. ATP + Sulfate <=> Diphosphate + Adenylyl sulfate (R00529, EC 2.7.7.4). Catalysed by 3'-phosphoadenosine 5'-phosphosulfate synthase: Papss (111869237).
* L-Asparagine <=> L-Aspartate. ATP + L-Aspartate + L-Glutamine + H2O <=> AMP + Diphosphate + L-Asparagine + L-Glutamate (R00578, EC 6.3.5.4). Catalysed by asparagine synthase (glutamine-hydrolysing): AsnS (111868486).
* N-Acetylornithine <=> L-Ornithine. N-Acetylornithine + H2O <=> Acetate + L-Ornithine (R00669, EC 3.5.1.14). Catalysed by aminoacylase: 111861965, 111875594.
* (S)-Lactate <=> Pyruvate. (S)-Lactate + NAD+ <=> Pyruvate + NADH + H+ (R00703, EC 1.1.1.27). Catalysed by L-lactate dehydrogenase: 111873930.
* Ethanol <=> Acetaldehyde. Ethanol + NADP+ <=> Acetaldehyde + NADPH + H+ (R00746, EC 1.1.1.2). Catalysed by alcohol dehydrogenase (NADP+): 111864265, 111868358, 111870289.
* Ethanol <=> Acetaldehyde. Ethanol + NAD+ <=> Acetaldehyde + NADH + H+ (R00754, EC 1.1.1.1). Catalysed by S-(hydroxymethyl)glutathione dehydrogenase / alcohol dehydrogenase: Fdh (111875490); alcohol dehydrogenase, propanol-preferring: 117283080.
* 5-Phosphoribosylamine <=> 5-Phospho-alpha-D-ribose 1-diphosphate. 5-Phosphoribosylamine + Diphosphate + L-Glutamate <=> L-Glutamine + 5-Phospho-alpha-D-ribose 1-diphosphate + H2O (R01072, EC 2.4.2.14). Catalysed by amidophosphoribosyltransferase: 111874921.
* L-Leucine <=> 4-Methyl-2-oxopentanoate. L-Leucine + 2-Oxoglutarate <=> 4-Methyl-2-oxopentanoate + L-Glutamate (R01090, EC 2.6.1.42). Catalysed by branched-chain amino acid aminotransferase: Bcat.
* Butanoyl-CoA <=> Crotonoyl-CoA. Butanoyl-CoA + FAD <=> FADH2 + Crotonoyl-CoA (R01175, EC 1.3.8.1, 1.3.8.7). Catalysed by butyryl-CoA dehydrogenase: 111861710, Arc42 (111862573); acyl-CoA dehydrogenase: 111866558, 111871417; short-chain 2-methylacyl-CoA dehydrogenase: 111874809.
* alpha-D-Glucose <=> beta-D-Glucose (R01602, EC 5.1.3.3). Catalysed by aldose 1-epimerase: 111867451, 111867452.
* beta-D-Glucose <=> beta-D-Glucose 6-phosphate. ATP + beta-D-Glucose <=> ADP + beta-D-Glucose 6-phosphate (R01600, EC 2.7.1.1). Catalysed by hexokinase: 111864979, Hex-A.
* beta-D-Glucose <=> beta-D-Glucose 6-phosphate. beta-D-Glucose + ADP <=> beta-D-Glucose 6-phosphate + AMP (R09086, EC 2.7.1.147). Catalysed by ADP-dependent glucokinase: 111866705.
* alpha-D-Glucose <=> alpha-D-Glucose 6-phosphate. ATP + alpha-D-Glucose <=> ADP + alpha-D-Glucose 6-phosphate (R01786, EC 2.7.1.1). Catalysed by hexokinase: 111864979, Hex-A.
* 2-Hexaprenyl-3-methyl-5-hydroxy-6-methoxy-1,4-benzoquinone <=> Ubiquinone-6. 2-Hexaprenyl-3-methyl-5-hydroxy-6-methoxy-1,4-benzoquinone + S-Adenosyl-L-methionine <=> Ubiquinone-6 + S-Adenosyl-L-homocysteine (R02175, EC 2.1.1.64). Catalysed by polyprenyldihydroxybenzoate methyltransferase / 3-demethylubiquinol 3-O-methyltransferase: Coq3.
* Bilirubin <=> Bilirubin beta-diglucuronide. 2 UDP-glucuronate + Bilirubin <=> 2 UDP + Bilirubin beta-diglucuronide (R02389, EC 2.4.1.17). Catalysed by glucuronosyltransferase: 111861738, 111863363, 111863365, 111863367, 111863368, 111863369, 111863397, 111865288, 111865292, 111867927, 111867928, 111869635, 111870965, 117282230, 117282590.
* Bilirubin beta-diglucuronide <=> D-Urobilinogen. Bilirubin beta-diglucuronide + 2 H2O + 3 Reduced acceptor <=> D-Urobilinogen + 2 D-Glucuronate + 3 Acceptor (R04979, EC 3.2.1.31). Catalysed by beta-glucuronidase: 111866283, 111866292, 111870646.
* Bilirubin <=> Biliverdin. Bilirubin + NAD+ <=> Biliverdin + NADH + H+ (R02391, EC 1.3.1.24). Catalysed by biliverdin reductase / flavin reductase: 111868350.
* Bilirubin <=> Biliverdin. Bilirubin + NADP+ <=> Biliverdin + NADPH + H+ (R02393, EC 1.3.1.24). Catalysed by biliverdin reductase / flavin reductase: 111868350.
* Long-chain acyl-CoA <=> Long-chain alcohol. Long-chain acyl-CoA + 2 NADPH + 2 H+ <=> Long-chain alcohol + 2 NADP+ + CoA (R10104, EC 1.2.1.84). Catalysed by alcohol-forming fatty acyl-CoA reductase: 111861591, 111864893, 111864894, 111865916, 111865920, 111868362, 111868744, 111868890, 111873076, 111873077, 111873080, 111873082, 111873105, 111873109, 111875523, 111875526, 111875541.
* (S)-3-Hydroxybutanoyl-CoA <=> Crotonoyl-CoA. (S)-3-Hydroxybutanoyl-CoA <=> Crotonoyl-CoA + H2O (R03026, EC 4.2.1.17). Catalysed by enoyl-CoA hydratase: Echs1 (111864926); enoyl-CoA hydratase / long-chain 3-hydroxyacyl-CoA dehydrogenase: Mtpalpha (111865385).
* (S)-2-Methylbutanoyl-CoA <=> 2-Methylbut-2-enoyl-CoA. (S)-2-Methylbutanoyl-CoA + Acceptor <=> 2-Methylbut-2-enoyl-CoA + Reduced acceptor (R03172, EC 1.3.8.1, 1.3.8.5, 1.3.8.7). Catalysed by butyryl-CoA dehydrogenase: 111861710, Arc42; acyl-CoA dehydrogenase: 111866558, 111871417; short-chain 2-methylacyl-CoA dehydrogenase: 111874809.
* Links (S)-2-Methylbutanoyl-CoA and CoA. (S)-2-Methylbutanoyl-CoA + Enzyme N6-(dihydrolipoyl)lysine <=> CoA + [Dihydrolipoyllysine-residue (2-methylpropanoyl)transferase] S-(2-methylbutanoyl)dihydrolipoyllysine (R03174, EC 2.3.1.168). Catalysed by 2-oxoisovalerate dehydrogenase E2 component (dihydrolipoyl transacylase): Dbct (111868340).
* (2E,6E)-Farnesol <=> 2-trans,6-trans-Farnesal. (2E,6E)-Farnesol + NADP+ <=> 2-trans,6-trans-Farnesal + NADPH + H+ (R03264, EC 1.1.1.216). Catalysed by NADP+-dependent farnesol dehydrogenase: 111868323, 111868324, 111868325, 111868332, 111871121, 111873474, 111873475, 111873480, 111873482, 111873483, 111875543, 111875546.
* 5-Phosphoribosylamine <=> 5'-Phosphoribosylglycinamide. ATP + 5-Phosphoribosylamine + Glycine <=> ADP + Orthophosphate + 5'-Phosphoribosylglycinamide (R04144, EC 6.3.4.13). Catalysed by phosphoribosylamine--glycine ligase / phosphoribosylglycinamide formyltransferase / phosphoribosylformylglycinamidine cyclo-ligase: Gart (111862131).
* 5'-Phosphoribosylglycinamide <=> 5'-Phosphoribosyl-N-formylglycinamide. 10-Formyltetrahydrofolate + 5'-Phosphoribosylglycinamide <=> Tetrahydrofolate + 5'-Phosphoribosyl-N-formylglycinamide (R04325, EC 2.1.2.2). Catalysed by phosphoribosylamine--glycine ligase / phosphoribosylglycinamide formyltransferase / phosphoribosylformylglycinamidine cyclo-ligase: Gart.
* 5'-Phosphoribosyl-N-formylglycinamide <=> 2-(Formamido)-N1-(5'-phosphoribosyl)acetamidine. ATP + 5'-Phosphoribosyl-N-formylglycinamide + L-Glutamine + H2O <=> ADP + Orthophosphate + 2-(Formamido)-N1-(5'-phosphoribosyl)acetamidine + L-Glutamate (R04463, EC 6.3.5.3). Catalysed by phosphoribosylformylglycinamidine synthase: Pfas (111875747).
* 2-(Formamido)-N1-(5'-phosphoribosyl)acetamidine <=> Aminoimidazole ribotide. ATP + 2-(Formamido)-N1-(5'-phosphoribosyl)acetamidine <=> ADP + Orthophosphate + Aminoimidazole ribotide (R04208, EC 6.3.3.1). Catalysed by phosphoribosylamine--glycine ligase / phosphoribosylglycinamide formyltransferase / phosphoribosylformylglycinamidine cyclo-ligase: Gart.
* 1-(5-Phospho-D-ribosyl)-5-amino-4-imidazolecarboxylate <=> Aminoimidazole ribotide. 1-(5-Phospho-D-ribosyl)-5-amino-4-imidazolecarboxylate <=> Aminoimidazole ribotide + CO2 (R04209, EC 4.1.1.21). Catalysed by phosphoribosylaminoimidazole carboxylase / phosphoribosylaminoimidazole-succinocarboxamide synthase: Paics (111874922).
* 1-(5-Phospho-D-ribosyl)-5-amino-4-imidazolecarboxylate <=> 1-(5'-Phosphoribosyl)-5-amino-4-(N-succinocarboxamide)-imidazole. ATP + 1-(5-Phospho-D-ribosyl)-5-amino-4-imidazolecarboxylate + L-Aspartate <=> ADP + Orthophosphate + 1-(5'-Phosphoribosyl)-5-amino-4-(N-succinocarboxamide)-imidazole (R04591, EC 6.3.2.6). Catalysed by phosphoribosylaminoimidazole carboxylase / phosphoribosylaminoimidazole-succinocarboxamide synthase: Paics.
* 1-(5'-Phosphoribosyl)-5-amino-4-(N-succinocarboxamide)-imidazole <=> 1-(5'-Phosphoribosyl)-5-amino-4-imidazolecarboxamide. 1-(5'-Phosphoribosyl)-5-amino-4-(N-succinocarboxamide)-imidazole <=> Fumarate + 1-(5'-Phosphoribosyl)-5-amino-4-imidazolecarboxamide (R04559, EC 4.3.2.2). Catalysed by adenylosuccinate lyase: Adsl (111867530).
* 1-(5'-Phosphoribosyl)-5-amino-4-imidazolecarboxamide <=> 1-(5'-Phosphoribosyl)-5-formamido-4-imidazolecarboxamide. 10-Formyltetrahydrofolate + 1-(5'-Phosphoribosyl)-5-amino-4-imidazolecarboxamide <=> Tetrahydrofolate + 1-(5'-Phosphoribosyl)-5-formamido-4-imidazolecarboxamide (R04560, EC 2.1.2.3). Catalysed by phosphoribosylaminoimidazolecarboxamide formyltransferase / IMP cyclohydrolase: 111864291.
* (2S,3S)-3-Hydroxy-2-methylbutanoyl-CoA <=> 2-Methylacetoacetyl-CoA. (2S,3S)-3-Hydroxy-2-methylbutanoyl-CoA + NAD+ <=> 2-Methylacetoacetyl-CoA + NADH + H+ (R04203, EC 1.1.1.178, 1.1.1.35). Catalysed by 3-hydroxyacyl-CoA dehydrogenase / 3-hydroxy-2-methylbutyryl-CoA dehydrogenase: scu (111867521).
* (2S,3S)-3-Hydroxy-2-methylbutanoyl-CoA <=> 2-Methylbut-2-enoyl-CoA. (2S,3S)-3-Hydroxy-2-methylbutanoyl-CoA <=> 2-Methylbut-2-enoyl-CoA + H2O (R04204, EC 4.2.1.17). Catalysed by enoyl-CoA hydratase: Echs1; enoyl-CoA hydratase / long-chain 3-hydroxyacyl-CoA dehydrogenase: Mtpalpha.
* Lathosterol <=> 7-Dehydrocholesterol. Lathosterol + 2 Ferrocytochrome b5 + Oxygen + 2 H+ <=> 7-Dehydrocholesterol + 2 Ferricytochrome b5 + 2 H2O (R07215, EC 1.14.19.20). Catalysed by Delta7-sterol 5-desaturase: 111865150.
* 1,7-Dimethylxanthine <=> 1,7-Dimethyluric acid. 1,7-Dimethylxanthine + Oxygen + H2O <=> 1,7-Dimethyluric acid + Hydrogen peroxide (R07977, EC 1.17.3.2). Catalysed by xanthine dehydrogenase/oxidase: ry (111862067), 111863409, 111871103.
* alpha-D-Glucose <=> alpha-D-Glucose 6-phosphate. alpha-D-Glucose + ADP <=> alpha-D-Glucose 6-phosphate + AMP (R09085, EC 2.7.1.147). Catalysed by ADP-dependent glucokinase: 111866705.
* Very-long-chain (3R)-3-hydroxyacyl-CoA <=> Very-long-chain 3-oxoacyl-CoA. Very-long-chain (3R)-3-hydroxyacyl-CoA + NADP+ <=> Very-long-chain 3-oxoacyl-CoA + NADPH + H+ (R10826, EC 1.1.1.330). Catalysed by 17beta-estradiol 17-dehydrogenase / very-long-chain 3-oxoacyl-CoA reductase: spidey (111871100).
* Very-long-chain (3R)-3-hydroxyacyl-CoA <=> Very-long-chain trans-2,3-dehydroacyl-CoA. Very-long-chain (3R)-3-hydroxyacyl-CoA <=> Very-long-chain trans-2,3-dehydroacyl-CoA + H2O (R10827, EC 4.2.1.134). Catalysed by very-long-chain (3R)-3-hydroxyacyl-CoA dehydratase: Hacd2 (111863850), Hacd1 (111867840).
* Very-long-chain trans-2,3-dehydroacyl-CoA <=> Very-long-chain acyl-CoA. Very-long-chain acyl-CoA + NADP+ <=> Very-long-chain trans-2,3-dehydroacyl-CoA + NADPH + H+ (R10828, EC 1.3.1.93). Catalysed by very-long-chain enoyl-CoA reductase: Sc2 (111863541).
* UDP-glucose <=> D-Glucose 1-phosphate. UTP + D-Glucose 1-phosphate <=> Diphosphate + UDP-glucose (R00289, EC 2.7.7.9). Catalysed by UTP--glucose-1-phosphate uridylyltransferase: UGP (111863910).
* UDP-glucose <=> Amylose. UDP-glucose + Amylose <=> UDP + Amylose (R00292, EC 2.4.1.11). Catalysed by glycogen synthase: GlyS (111875539).
* D-Fructose <=> D-Fructose 6-phosphate. ATP + D-Fructose <=> ADP + D-Fructose 6-phosphate (R00760, EC 2.7.1.1). Catalysed by hexokinase: 111864979, Hex-A.
* Sucrose <=> D-Fructose. Sucrose + H2O <=> D-Fructose + D-Glucose (R00801, EC 3.2.1.20). Catalysed by alpha-glucosidase: 111870308, 111870345, 111870360, 111870908; lysosomal alpha-glucosidase: 111866672, 111867140.
* UDP-glucose <=> alpha,alpha'-Trehalose 6-phosphate. UDP-glucose + alpha-D-Glucose 6-phosphate <=> UDP + alpha,alpha'-Trehalose 6-phosphate (R02737, EC 2.4.1.15). Catalysed by trehalose 6-phosphate synthase/phosphatase: Tps1 (111865304), 111866064.
* alpha,alpha'-Trehalose 6-phosphate <=> alpha,alpha-Trehalose. alpha,alpha'-Trehalose 6-phosphate + H2O <=> alpha,alpha-Trehalose + Orthophosphate (R02778, EC 3.1.3.12). Catalysed by trehalose 6-phosphate synthase/phosphatase: Tps1, 111866064.
* (S)-3-Methyl-2-oxopentanoic acid + Enzyme N6-(lipoyl)lysine <=> [Dihydrolipoyllysine-residue (2-methylpropanoyl)transferase] S-(2-methylbutanoyl)dihydrolipoyllysine + CO2 (R04225, EC 1.2.4.4). Catalysed by 2-oxoisovalerate dehydrogenase E1 component subunit alpha: BckdhA (111875376); 2-oxoisovalerate dehydrogenase E1 component subunit beta: BckdhB (111867435).
* Episterol + 2 Ferrocytochrome b5 + Oxygen + 2 H+ <=> 5,7,24(28)-Ergostatrienol + 2 Ferricytochrome b5 + 2 H2O (R07505). Catalysed by Delta7-sterol 5-desaturase: 111865150.
* Enzyme N6-(dihydrolipoyl)lysine + NAD+ <=> Enzyme N6-(lipoyl)lysine + NADH + H+ (R07618, EC 1.8.1.4). Catalysed by dihydrolipoyl dehydrogenase: 111870532.

Other genes on the map
* 111874783: putative inositol monophosphatase 3 [K15759; EC 3.1.3.7]

Modules complete in this genome
* C10-C20 isoprenoid biosynthesis, non-plant eukaryotes (M00367)
* C5 isoprenoid biosynthesis, mevalonate pathway (M00095)
* Heme biosynthesis, animals and fungi, glycine => heme (M00868)
